One subsystem of SRR9222438.asm1 (Gibbons-Lab/2021_microbiome_course_data), a genome-scale metabolic model of an organism or community that the file does not name: 12 reactions and 6 genes.
The model file names no subsystems; reactions are grouped by the subsystem or pathway that their identifiers have in BiGG, VMH, KEGG or MetaCyc, so a group may be only a fragment of its pathway.

- Butanol + NADP+ → Butanal + H+ + NADPH in the cytosol. Alcohol dehydrogenase (butanol) NADP depnedent (EC 1.1.1.-, 1.1.1.1, 1.1.1.188, 1.1.1.2, 1.1.1.21), encoded by k141_52_92.
- Butanal + H+ + NADH ⇌ 1-Butanol + NAD+ in the cytosol. Butanol synthase (EC 1.1.1.-), encoded by k141_52_92.
- Butanal + H+ + NADPH → 1-Butanol + NADP+ in the cytosol. Butanol synthase (NADPH) (EC 1.1.1.-, 1.1.1.1, 1.1.1.188, 1.1.1.2, 1.1.1.21), encoded by k141_52_92.
- CO2 + H2O ⇌ H+ + Bicarbonate in the cytosol. HCO3 equilibration reaction (EC 4.2.1.1), encoded by k141_52_75 (can also be spontaneous).
- Hydroxymethylglutaryl CoA → Acetoacetate + Acetyl-CoA in the cytosol. HMGL_2, encoded by k141_43_473.
- Acetaldehyde + Acetyl-CoA + H+ + NADH ⇌ S-acetoin + CoA + NAD+ in the cytosol. AAAN, encoded by k141_47_54.
- Crotonoyl-CoA + H+ + NADPH → Butanoyl-CoA + NADP+ in the cytosol. T2ECR, encoded by k141_16_58.
- Butanoyl-CoA + H+ + NADPH → Butanal + CoA + NADP+ in the cytosol. BNOCA, encoded by k141_52_92.
- Butanoyl-CoA + H+ + NADH → Butanal + CoA + NAD+ in the cytosol. Butyryl-coA reductase (NADH) (EC 1.2.1.10, 1.2.1.57, 1.2.1.87), encoded by k141_52_92.
- R Acetoin + NAD+ → Diacetyl + H+ + NADH in the cytosol. Acetoin dehydrogenase (EC 1.1.1.303), no gene assigned.
- Diacetyl + NADH + H+ → R Acetoin + NAD+ in the cytosol. ACTD_1, encoded by k141_43_123.
- Diacetyl + NADH + H+ → S-acetoin + NAD+ in the cytosol. SAOR, encoded by k141_43_123.

Genes: k141_47_54, k141_43_123, k141_52_92, k141_52_75, k141_43_473, k141_16_58

Subsystem: Butanoate metabolism